Drug metabolism in Streptococcus mitis SK564
Subsystem of AGORA2 Streptococcus mitis SK564, a genome-scale metabolic model of Streptococcus mitis SK564, version 2.01. It holds 5 reactions and 3 genes.

reaction | equation | compartment | EC | gene rule | PMID
CAP_NR: Chloramphenicol Microbiota nitroreduction | Chloramphenicol + H+ + NADPH <=> H2O + NADP+ + Nitrosochloramphenicol | cytosol | - | 585203.3.2028.peg | -
CZP_NR: Clonazepam Microbiota nitroreduction | Clonazepam + 3 H+ + 3 NADPH <=> 7-Aminoclonazepam + 2 H2O + 3 NADP+ | cytosol | - | 585203.3.2028.peg | -
DFDCYTDD: Cytidine Deaminase (Gemcitabine) | Gemcitabine + H2O + H+ => 2,2-Difluorodeoxyuridine + Ammonium | cytosol | - | 585203.3.281.peg | -
GALASE_LACTLe: B-Galactosidase (Lactulose), Extracellular | H2O + Lactulose => D-Fructose + D-Galactose | extracellular space | - | 585203.3.1626_8.peg | -
NZP_NR: Nitrazepam Microbiota nitroreduction | 3 H+ + 3 NADPH + Nitrazepam, Benzalin, Neozepam <=> 7-Amino Nitrozepam + 2 H2O + 3 NADP+ | cytosol | - | 585203.3.2028.peg | -